One subsystem of PC (cumbof/muODE), a genome-scale metabolic model of an organism or community that the file does not name: 4 reactions and 1 gene.

reaction | equation | compartment | EC | gene rule | PMID
1D-myo-inositol-3-phosphate lyase (isomerizing) | D-glucose-6-phosphate <-> Inositol 3-phosphate | cytosol | 5.5.1.4 | CP102288_1_2689 | -
1D-myo-inositol-3-phosphate lyase (isomerizing) | 6-O-phosphonato-alpha-D-glucopyranose <-> Inositol 3-phosphate | cytosol | 5.5.1.4 | CP102288_1_2689 | -
1D-myo-inositol-3-phosphate lyase (isomerizing) | beta-D-Glucose 6-phosphate <-> Inositol 3-phosphate | cytosol | 5.5.1.4 | CP102288_1_2689 | -
myo-Inositol Synthesis | H2O + D-glucose-6-phosphate -> Phosphate + L-Inositol | cytosol | 5.5.1.4 | CP102288_1_2689 | -

Subsystem: phosphatidylinositol biosynthesis I (bacteria)